Cardiolipin Biosynthesis CL(16:0/a-17:0/i-17:0/i-19:0) (SMP0208446)

Organism: Homo sapiens
Category: Metabolite Pathway / Metabolic

Description:
Cardiolipin (CL) is an important component of the inner mitochondrial membrane where it constitutes about 20% of the total lipid composition. It is essential for the optimal function of numerous enzymes that are involved in mitochondrial energy metabolism (Wikipedia). Cardiolipin biosynthesis occurs mainly in the mitochondria, but there also exists an alternative synthesis route for CDP-diacylglycerol that takes place in the endoplasmic reticulum. This second route may supplement this pathway. All membrane-localized enzymes are coloured dark green in the image. First, dihydroxyacetone phosphate (or glycerone phosphate) from glycolysis is used by the cytosolic enzyme glycerol-3-phosphate dehydrogenase [NAD(+)] to synthesize sn-glycerol 3-phosphate. Second, the mitochondrial outer membrane enzyme glycerol-3-phosphate acyltransferase esterifies an acyl-group to the sn-1 position of sn-glycerol 3-phosphate to form 1-acyl-sn-glycerol 3-phosphate (lysophosphatidic acid or LPA). Third, the enzyme 1-acyl-sn-glycerol-3-phosphate acyltransferase converts LPA into phosphatidic acid (PA or 1,2-diacyl-sn-glycerol 3-phosphate) by esterifying an acyl-group to the sn-2 position of the glycerol backbone. PA is then transferred to the inner mitochondrial membrane to continue cardiolipin synthesis. Fourth, magnesium-dependent phosphatidate cytidylyltransferase catalyzes the conversion of PA into CDP-diacylglycerol. Fifth, CDP-diacylglycerol--glycerol-3-phosphate 3-phosphatidyltransferase synthesizes phosphatidylglycerophosphate (PGP). Sixth, phosphatidylglycerophosphatase and protein-tyrosine phosphatase dephosphorylates PGP to form phosphatidylglycerol (PG). Last, cardiolipin synthase catalyzes the synthesis of cardiolipin by transferring a phosphatidyl group from a second CDP-diacylglycerol to PG. It requires a divalent metal cation cofactor.

Proteins:
Glycerol-3-phosphate dehydrogenase [NAD(+)], cytoplasmic (GPD1, P21695); 1-Acyl-sn-glycerol-3-phosphate acyltransferase epsilon (AGPAT5, Q9NUQ2); Phosphatidate cytidylyltransferase 2 (CDS2, O95674); CDP-diacylglycerol--glycerol-3-phosphate 3-phosphatidyltransferase, mitochondrial (PGS1, Q32NB8); Phosphatidylglycerophosphatase and protein-tyrosine phosphatase 1 (PTPMT1, Q8WUK0); Cardiolipin synthase (CRLS1, Q9UJA2); Glycerol-3-phosphate acyltransferase

Genes in the diagram:
GPAM

Metabolites:
Anteisoheptadecanoyl-CoA; CDP-DG(i-17:0/i-19:0); Coenzyme A; Cytidine monophosphate; Cytidine triphosphate; Dihydroxyacetone phosphate; Glycerol 3-phosphate; Hydrogen Ion; LysoPA(16:0/0:0); NAD; NADH; PG(16:0/16:0); Phosphate; Pyrophosphate; Water

Reactions among these elements:
1. Dihydroxyacetone phosphate + NADH => Glycerol 3-phosphate + NAD; catalysed by Glycerol-3-phosphate dehydrogenase [NAD(+)], cytoplasmic (GPD1)

References:
PMID 16678169, PMID 21173190, PMID 22409430, PMID 16460752, PMID 24549054, PMID 7772607, PMID 14702039, PMID 17974005